# Citrate cycle (TCA cycle) - Treponema pallidum subsp. pertenue SamoaD
KEGG pathway tpm00020
Organism: Treponema pallidum subsp. pertenue SamoaD (Prokaryotes > Bacteria > Spirochaetota > Treponema)
Genes are placed on KEGG's reference pathway by orthology. The organism may not use every step.
Class: Metabolism > Carbohydrate metabolism

[Reactions]
- Pyruvate <=> Acetyl-CoA. 2 Reduced ferredoxin + Acetyl-CoA + CO2 + 2 H+ <=> 2 Oxidized ferredoxin + Pyruvate + CoA (R01196, EC 1.2.7.1). Catalysed by pyruvate-ferredoxin/flavodoxin oxidoreductase: TPESAMD_0939.
- Oxaloacetate => Phosphoenolpyruvate. GTP + Oxaloacetate <=> GDP + Phosphoenolpyruvate + CO2 (R00431, EC 4.1.1.32). Catalysed by phosphoenolpyruvate carboxykinase (GTP): pckG (TPESAMD_0122).
- Oxaloacetate => Phosphoenolpyruvate. ITP + Oxaloacetate <=> IDP + Phosphoenolpyruvate + CO2 (R00726, EC 4.1.1.32). Catalysed by phosphoenolpyruvate carboxykinase (GTP): pckG.

[Modules complete in this genome]
- Pyruvate oxidation, pyruvate => acetyl-CoA (M00307)
